Energy Metabolism in Nocardioides sp. T5
Subsystem of Nocardioides sp. T5 (Dengtongchu/Genome-metabolic-model), a genome-scale metabolic model of Nocardioides sp. T5. It holds 4 reactions and 6 genes.
The model file names no subsystems; reactions are grouped by the subsystem or pathway that their identifiers have in BiGG, VMH, KEGG or MetaCyc, so a group may be only a fragment of its pathway.

- 2 Ferrocytochrome C [cytosol] + 4 H+ [cytosol] + 0.5 O2 [cytosol] → 2 Ferricytochrome c [cytosol] + H2O [cytosol] + 2 H+ [periplasm]. Cytochrome-c oxidase (2 protons translocated) periplasm (EC 1.9.3.1), no gene assigned. MetaNetX MNXR138189.
- 2 Ferricytochrome c [cytosol] + H+ [cytosol] + Menaquinol 8 [cytosol] → 2 Ferrocytochrome C [cytosol] + 3 H+ [periplasm] + Menaquinone 8 [cytosol]. Menaquinone cytochrome oxidoreductase (periplasmic) 3 proton translocated / 2e-, encoded by XPB92730_1 or XPB94881_1. MetaNetX MNXR138201.
- Flavin adenine dinucleotide reduced + Menaquinone 8 → Flavin adenine dinucleotide oxidized + Menaquinol 8 in the cytosol. Menaquinone:FAD oxidoreductase, encoded by XPB94166_1 or XPB95117_1 or (XPB94166_1 and XPB95118_1). MetaNetX MNXR99213.
- Formate [periplasm] + 3 H+ [cytosol] + Menaquinone 8 [cytosol] → CO2 [periplasm] + 2 H+ [periplasm] + Menaquinol 8 [cytosol]. Formate Dehydrogenase (menaquinone-8) (periplasm) 2 protons (EC 1.2.2.1), encoded by XPB94589_1. MetaNetX MNXR99482.